SRR9205655.asm1 (Gibbons-Lab/2021_microbiome_course_data): Transport, Outer Membrane Porin
Organism: an organism or community that the file does not name
89 reactions and 5 genes.
The model file names no subsystems; reactions are grouped by the subsystem or pathway that their identifiers have in BiGG, VMH, KEGG or MetaCyc, so a group may be only a fragment of its pathway.

1. 23cAMP transport via diffusion (extracellular to periplasm)
   2',3'-Cyclic AMP [extracellular space] ⇌ 2',3'-Cyclic AMP [periplasm]

2. 23cCMP transport via diffusion (extracellular to periplasm)
   2',3'-Cyclic CMP [extracellular space] ⇌ 2',3'-Cyclic CMP [periplasm]

3. 23cGMP transport via diffusion (extracellular to periplasm)
   2',3'-Cyclic GMP [extracellular space] ⇌ 2',3'-Cyclic GMP [periplasm]

4. 23cUMP transport via diffusion (extracellular to periplasm)
   2',3'-Cyclic UMP [extracellular space] ⇌ 2',3'-Cyclic UMP [periplasm]

5. LalaDgluMdap (tripeptide) transport via diffusion (extracellular to periplasm)
   L-alanine-D-glutamate-meso-2,6-diaminoheptanedioate [extracellular space] ⇌ L-alanine-D-glutamate-meso-2,6-diaminoheptanedioate [periplasm]

6. LalaDgluMdapDala (pentapeptide) transport via diffusion (extracellular to periplasm)
   L-alanine-D-glutamate-meso-2,6-diaminoheptanedioate-D-alanine [extracellular space] ⇌ L-alanine-D-glutamate-meso-2,6-diaminoheptanedioate-D-alanine [periplasm]

7. Adenine transport via diffusion (extracellular to periplasm)
   Adenine [extracellular space] ⇌ Adenine [periplasm]

8. L-alanine transport via diffusion (extracellular to periplasm)
   L-Alanine [extracellular space] ⇌ L-Alanine [periplasm]

9. Allose transport via diffusion (extracellular to periplasm)
   D-Allose [extracellular space] ⇌ D-Allose [periplasm]

10. GlcNAc-anhMurNAc transport via diffusion (extracellular to periplasm)
   N-Acetyl-D-glucosamine(anhydrous)N-Acetylmuramic acid [extracellular space] ⇌ N-Acetyl-D-glucosamine(anhydrous)N-Acetylmuramic acid [periplasm]

11. L-arginine transport via diffusion (extracellular to periplasm)
   L-Arginine [extracellular space] ⇌ L-Arginine [periplasm]

12. L-asparagine transport via diffusion (extracellular to periplasm)
   L-Asparagine [extracellular space] ⇌ L-Asparagine [periplasm]

13. Arsenite transport via diffusion (extracellular to periplasm)
   Arsenite [extracellular space] ⇌ Arsenite [periplasm]

14. Cadmium (Cd+2) transport via diffusion (extracellular to periplasm)
   Cadmium [extracellular space] ⇌ Cadmium [periplasm]

15. Choline transport via diffusion (extracellular to periplasm)
   Choline [extracellular space] ⇌ Choline [periplasm]

16. Cellobiose transport transport via diffusion extracellular to periplasm
   Cellobiose [extracellular space] ⇌ Cellobiose [periplasm]

17. Chloramphenicol transport via diffusion (extracellular to periplasm)
   Chloramphenicol [extracellular space] ⇌ Chloramphenicol [periplasm]

18. CO2 transport via diffusion (extracellular to periplasm)
   CO2 [extracellular space] ⇌ CO2 [periplasm]
   Genes: none (spontaneous)

19. L-carnitine transport via diffusion (extracellular to periplasm)
   L-Carnitine [extracellular space] ⇌ L-Carnitine [periplasm]

20. DAMP transport via diffusion (extracellular to periplasm)
   DAMP [extracellular space] ⇌ DAMP [periplasm]

21. D-arabinose transport via diffusion (extracellular to periplasm)
   D Arabinose [extracellular space] ⇌ D Arabinose [periplasm]

22. Decanoate transport via diffusion (extracellular to periplasm)
   Decanoate (n-C10:0) [extracellular space] ⇌ Decanoate (n-C10:0) [periplasm]

23. DCMP transport via diffusion (extracellular to periplasm)
   DCMP [extracellular space] ⇌ DCMP [periplasm]

24. DGMP transport via diffusion (extracellular to periplasm)
   DGMP [extracellular space] ⇌ DGMP [periplasm]

25. DIMP transport via diffusion (extracellular to periplasm)
   DIMP C10H12N4O7P [extracellular space] ⇌ DIMP C10H12N4O7P [periplasm]

26. Doxorubicin transport via diffusion (extracellular to periplasm)
   Doxorubicin [extracellular space] ⇌ Doxorubicin [periplasm]

27. Deoxyribose transport via diffusion extracellular to periplasm
   Deoxyribose [extracellular space] ⇌ Deoxyribose [periplasm]

28. DTMP transport via diffusion (extracellular to periplasm)
   DTMP [extracellular space] ⇌ DTMP [periplasm]

29. DUMP transport via diffusion (extracellular to periplasm)
   DUMP [extracellular space] ⇌ DUMP [periplasm]

30. D-lactate transport via diffusion (extracellular to periplasm)
   D-Lactate [extracellular space] ⇌ D-Lactate [periplasm]

31. Iron (II) transport via diffusion (extracellular to periplasm)
   Fe2+ [extracellular space] ⇌ Fe2+ [periplasm]
   Genes: k141_102_199

32. D-fructose transport via diffusion (extracellular to periplasm)
   D-Fructose [extracellular space] ⇌ D-Fructose [periplasm]

33. L-fucose transport via diffusion (extracellular to periplasm)
   L-Fucose [extracellular space] ⇌ L-Fucose [periplasm]

34. Fusidic acid transport via diffusion (extracellular to periplasm)
   Fusidic acid [extracellular space] ⇌ Fusidic acid [periplasm]

35. Glycerophoglycerol transport via diffusion (extracellular to periplasm)
   Glycerophosphoglycerol [extracellular space] ⇌ Glycerophosphoglycerol [periplasm]

36. Beta D-galactose transport via diffusion (extracellular to periplasm)
   Beta D-Galactose [extracellular space] ⇌ Beta D-Galactose [periplasm]

37. D-galactarte transport via diffusion (extracellular to periplasm)
   D-Galactarate [extracellular space] ⇌ D-Galactarate [periplasm]

38. D-glucuronat transport via diffusion (extracellular to periplasm)
   D-Glucuronate [extracellular space] ⇌ D-Glucuronate [periplasm]

39. L-glutamine transport via diffusion (extracellular to periplasm)
   L-Glutamine [extracellular space] ⇌ L-Glutamine [periplasm]

40. L-glutamate transport via diffusion (extracellular to periplasm)
   L-Glutamate [extracellular space] ⇌ L-Glutamate [periplasm]

41. Glycine betaine transport via diffusion (extracellular to periplasm)
   Glycine betaine [extracellular space] ⇌ Glycine betaine [periplasm]

42. Glycolate transport via diffusion (extracellular to periplasm)
   Glycolate [extracellular space] ⇌ Glycolate [periplasm]

43. Hydrogen peroxide transport via diffusion (external)
   Hydrogen peroxide [extracellular space] ⇌ Hydrogen peroxide [periplasm]
   Genes: none (spontaneous)

44. H2O transport via diffusion (extracellular to periplasm)
   H2O [extracellular space] ⇌ H2O [periplasm]
   Genes: none (spontaneous)

45. H2s transport via diffusion (extracellular to periplasm)
   Hydrogen sulfide [extracellular space] ⇌ Hydrogen sulfide [periplasm]

46. Hydrogen transport via diffusion (extracellular to periplasm)
   Hydrogen [extracellular space] ⇌ Hydrogen [periplasm]
   Genes: k141_80_140 and k141_80_142

47. L-histidine transport via diffusion (extracellular to periplasm)
   L-Histidine [extracellular space] ⇌ L-Histidine [periplasm]

48. Hexanoate transport via diffusion (extracellular to periplasm)
   Hexanoate (n-C6:0) [extracellular space] ⇌ Hexanoate (n-C6:0) [periplasm]

49. L-isoleucine transport via diffusion (extracellular to periplasm)
   L-Isoleucine [extracellular space] ⇌ L-Isoleucine [periplasm]

50. IMP transport via diffusion (extracellular to periplasm)
   IMP [extracellular space] ⇌ IMP [periplasm]

51. Indole transport via diffusion (extracellular to periplasm)
   Indole [extracellular space] ⇌ Indole [periplasm]

52. L-alanyl-D-glutamate transport via diffusion (extracellular to periplasm)
   L-alanine-D-glutamate [extracellular space] ⇌ L-alanine-D-glutamate [periplasm]

53. L-alanyl-L-glutamate transport via diffusion (extracellular to periplasm)
   L-alanine-L-glutamate [extracellular space] ⇌ L-alanine-L-glutamate [periplasm]

54. L-leucine transport via diffusion (extracellular to periplasm)
   L-Leucine [extracellular space] ⇌ L-Leucine [periplasm]

55. L-Lyxose transport via diffusion (extracellular to periplasm)
   L-Lyxose [extracellular space] ⇌ L-Lyxose [periplasm]

56. L-lactate transport via diffusion (extracellular to periplasm)
   L-Lactate [extracellular space] ⇌ L-Lactate [periplasm]

57. D-mannose transport via diffusion (extracellular to periplasm)
   D-Mannose [extracellular space] ⇌ D-Mannose [periplasm]

58. Methanol transport via diffusion (extracellular to periplasm)
   Methanol [extracellular space] ⇌ Methanol [periplasm]
   Genes: none (spontaneous)

59. L-methionine transport via diffusion (extracellular to periplasm)
   L-Methionine [extracellular space] ⇌ L-Methionine [periplasm]

60. Magnesium (Mg+2) transport via diffusion (extracellular to periplasm)
   Magnesium [extracellular space] ⇌ Magnesium [periplasm]
   Genes: k141_15_19

61. Ammonia transport via diffusion (extracellular to periplasm)
   Ammonium [extracellular space] ⇌ Ammonium [periplasm]
   Genes: none (spontaneous)

62. Nitrite transport via diffusion (extracellular to periplasm)
   Nitrite [extracellular space] ⇌ Nitrite [periplasm]

63. Nitrate transport via diffusion (extracellular to periplasm)
   Nitrate [extracellular space] ⇌ Nitrate [periplasm]

64. Oxygen transport via diffusion (extracellular to periplasm)
   O2 [extracellular space] ⇌ O2 [periplasm]
   Genes: none (spontaneous)

65. Octanoate transport via diffusion (extracellular to periplasm)
   Octanoate (n-C8:0) [extracellular space] ⇌ Octanoate (n-C8:0) [periplasm]

66. Ornithine transport via diffusion (extracellular to periplasm)
   Ornithine [extracellular space] ⇌ Ornithine [periplasm]

67. Phenethylacetaldehyde transport via diffusion (extracellular to periplasm)
   Phenylacetaldehyde [extracellular space] ⇌ Phenylacetaldehyde [periplasm]

68. Phenethylamine transport via diffusion (extracellular to periplasm)
   Phenethylamine [extracellular space] ⇌ Phenethylamine [periplasm]

69. L-Prolinylglycine transport via diffusion (extracellular to periplasm)
   L-Prolinylglycine [extracellular space] ⇌ L-Prolinylglycine [periplasm]

70. L-proline transport via diffusion (extracellular to periplasm)
   L-Proline [extracellular space] ⇌ L-Proline [periplasm]

71. Ribose transport via diffusion (extracellular to periplasm)
   D-Ribose [extracellular space] ⇌ D-Ribose [periplasm]

72. L-rhamnose transport via diffusion (extracellular to periplasm)
   L-Rhamnose [extracellular space] ⇌ L-Rhamnose [periplasm]

73. Selenate transport via diffusion (extracellular to periplasm)
   Selenate [extracellular space] ⇌ Selenate [periplasm]

74. L-serine transport via diffusion (extracellular to periplasm)
   L-Serine [extracellular space] ⇌ L-Serine [periplasm]

75. Selenite transport via diffusion (extracellular to periplasm)
   Selenite [extracellular space] ⇌ Selenite [periplasm]

76. Sulfite transport via diffusion (extracellular to periplasm)
   Sulfite [extracellular space] ⇌ Sulfite [periplasm]

77. Sulfate transport via diffusion (extracellular to periplasm)
   Sulfate [extracellular space] ⇌ Sulfate [periplasm]
   Genes: k141_94_67

78. Sucrose transport transport via diffusion (extracellular to periplasm)
   Sucrose [extracellular space] ⇌ Sucrose [periplasm]

79. Tetrathionate transport via diffusion extracellular to periplasm
   Tetrathionate [extracellular space] ⇌ Tetrathionate [periplasm]

80. L-threonine transport via diffusion (extracellular to periplasm)
   L-Threonine [extracellular space] ⇌ L-Threonine [periplasm]

81. Trehalose transport via diffusion (extracellular to periplasm)
   Trehalose [extracellular space] ⇌ Trehalose [periplasm]

82. Tetracycline transport via diffusion (extracellular to periplasm)
   Tetracycline [extracellular space] ⇌ Tetracycline [periplasm]

83. UDP-N-acetyl-D-glucosamine transport via diffusion (extracellular to periplasm)
   UDP-N-acetyl-D-glucosamine [extracellular space] ⇌ UDP-N-acetyl-D-glucosamine [periplasm]

84. Uric acid transport
   Urate [extracellular space] ⇌ Urate [periplasm]

85. Uracil transport via diffusion (extracellular to periplasm)
   Uracil [extracellular space] ⇌ Uracil [periplasm]

86. L-valine transport via diffusion (extracellular to periplasm)
   L-Valine [extracellular space] ⇌ L-Valine [periplasm]

87. Xanthine transport via diffusion (extracellular to periplasm)
   Xanthine [extracellular space] ⇌ Xanthine [periplasm]

88. XMP transport via diffusion (extracellular to periplasm)
   Xanthosine 5'-phosphate [extracellular space] ⇌ Xanthosine 5'-phosphate [periplasm]

89. D-xylose transport via diffusion (extracellular to periplasm)
   D-Xylose [extracellular space] ⇌ D-Xylose [periplasm]